MetaCyc:methylerythritol phosphate pathway II in an organism or community that the file does not name
Subsystem of Model Exported from COBRA Toolbox (emilpaulitz/PCM), a genome-scale metabolic model of an organism or community that the file does not name. It holds 14 reactions and 7 genes.

1. CDP-ME_kinase, EC 2.7.1.148
   Adenosine 5-triphosphate + 4-Cytidine_5-diphospho-2-C-methyl-D-erythritol + 0.487235 prot_G00421 => Adenosine 5-diphosphate + H+, proton + 2-Phospho-4-cytidine_5-diphospho-2-C-methyl-D-erythritol  (chloroplast)
   Genes: ATCol_0_2G32040

2. 1-deoxy-D-xylulose-5-phosphate_isomeroreductase (reversible), EC 1.1.1.267
   NADPH + H+, proton + 1-Deoxy-D-xylulose_5-phosphate + 2.72885 prot_G01436 => NADP+ + 2-C-Methyl-D-erythritol_4-phosphate  (chloroplast)
   Genes: ATCol_0_5G59820

3. 1-deoxy-D-xylulose-5-phosphate_isomeroreductase, EC 1.1.1.267
   NADP+ + 2-C-Methyl-D-erythritol_4-phosphate + 2.72885 prot_G01436 => NADPH + H+, proton + 1-Deoxy-D-xylulose_5-phosphate  (chloroplast)
   Genes: ATCol_0_5G59820

4. 1-deoxy-D-xylulose-5-phosphate_synthase, EC 2.2.1.7
   Pyruvate + H+, proton + Glyceraldehyde 3-phosphate + 33.4733 prot_G01140 => 1-Deoxy-D-xylulose_5-phosphate + CO2, carbon dioxide  (chloroplast)
   Genes: ATCol_0_4G27090

5. (E)-4-hydroxy-3-methylbut-2-enyl-diphosphate synthase, EC 1.17.7.1
   H+, proton + 2 Reduced ferredoxin + 2-C-Methyl-D-erythritol 2 4-cyclodiphosphate + 0.448643 prot_standard => H2O, water + 2 Oxidized ferredoxin + [PR0101] 1-Hydroxy-2-methyl-2-butenyl_4-diphosphate  (chloroplast)

6. isopentenyl-diphosphate:ferredoxin oxidoreductase, EC 1.17.7.4
   2 H+, proton + 2 Reduced ferredoxin + [PR0101] 1-Hydroxy-2-methyl-2-butenyl_4-diphosphate + 3.32973 prot_G01011 => H2O, water + [PR0101] Isopentenyl_diphosphate + 2 Oxidized ferredoxin  (chloroplast)
   Genes: ATCol_0_4G45410

7. isopentenyl-diphosphate Delta3-Delta2-isomerase, EC 5.3.3.2
   [PR0101] Isopentenyl_diphosphate + 0.000255203 prot_G00721 => Dimethylallyl_diphosphate  (chloroplast)
   Genes: ATCol_0_3G11760

8. isopentenyl-diphosphate Delta3-Delta2-isomerase (reversible), EC 5.3.3.2
   Dimethylallyl_diphosphate + 0.000255203 prot_G00721 => [PR0101] Isopentenyl_diphosphate  (chloroplast)
   Genes: ATCol_0_3G11760

9. isopentenyl-diphosphate Delta3-Delta2-isomerase, EC 5.3.3.2
   [PR0101] Isopentenyl_diphosphate + 0.000259662 prot_G01259 => Dimethylallyl_diphosphate  (chloroplast)
   Genes: ATCol_0_5G23570

10. isopentenyl-diphosphate Delta3-Delta2-isomerase (reversible), EC 5.3.3.2
   Dimethylallyl_diphosphate + 0.000259662 prot_G01259 => [PR0101] Isopentenyl_diphosphate  (chloroplast)
   Genes: ATCol_0_5G23570

11. dimethylallyl diphosphate:ferredoxin oxidoreductase, EC 1.17.7.4
   2 H+, proton + 2 Reduced ferredoxin + [PR0101] 1-Hydroxy-2-methyl-2-butenyl_4-diphosphate + 3.32973 prot_G01011 => H2O, water + 2 Oxidized ferredoxin + Dimethylallyl_diphosphate  (chloroplast)
   Genes: ATCol_0_4G45410

12. 2-C-methyl-D-erythritol 4-phosphate cytidylyltransferase, EC 2.7.7.60
   H+, proton + 2-C-Methyl-D-erythritol_4-phosphate + Cytidine triphosphate + 0.448643 prot_standard => Diphosphate, Pyrophosphate + 4-Cytidine_5-diphospho-2-C-methyl-D-erythritol  (chloroplast)

13. 2-C-methyl-D-erythritol_4-phosphate_cytidylyltransferase (reversible), EC 2.7.7.60
   Diphosphate, Pyrophosphate + 4-Cytidine_5-diphospho-2-C-methyl-D-erythritol + 0.448643 prot_standard => H+, proton + 2-C-Methyl-D-erythritol_4-phosphate + Cytidine triphosphate  (chloroplast)

14. 2-Phospho-4-(cytidine 5'-diphospho)-2-C-methyl-D-erythritol CMP-lyase (cyclizing), EC 4.6.1.12
   2-Phospho-4-cytidine_5-diphospho-2-C-methyl-D-erythritol + 2.29267 prot_G00136 => 2-C-Methyl-D-erythritol 2 4-cyclodiphosphate + Cytidine 5-monophosphate  (chloroplast)
   Genes: ATCol_0_1G55590